Pathway: Sulfur relay system - Legionella pneumophila subsp. pneumophila ATCC 43290 (serogroup 12)
KEGG pathway lpe04122
Organism: Legionella pneumophila subsp. pneumophila ATCC 43290 (serogroup 12) (Prokaryotes > Bacteria > other Gammaproteobacteria > Legionella)
Derived from the reference map by orthology, which does not show that the pathway is active here.
Class: Genetic Information Processing > Folding, sorting and degradation

[Interactions and regulation (reference wiring, genes placed by orthology)]
lp12_1684 [iscS] activates lp12_1507 [moeZR].

[Genes]
lp12_1684: cysteine desulfurase NifS [K04487; EC 2.8.1.7]
lp12_1327: tRNA (5 methylaminomethyl-2-thiouridylate) methyltransferase [K00566; EC 2.8.1.13]
lp12_1507: sulfurylase ThiF [K21147; EC 2.7.7.80, 2.7.7.-, 2.8.1.11, 2.8.1.-]
